Organism: Bos taurus
Category: Metabolic
Propagated by homology from PW039975

## Description
A triglyceride (TG, triacylglycerol, TAG, or triacylglyceride) is an ester derived from glycerol and three fatty acids. Triglycerides are the main constituents of body fat in humans and other animals, as well as vegetable fat. They are also present in the blood to enable the bidirectional transference of adipose fat and blood glucose from the liver, and are a major component of human skin oils. (Wikipedia) De novo biosynthesis of triglycerides is also known as the phosphatidic acid pathway, and it is mainly associated with the liver and adipose tissue. All membrane-localized enzymes are coloured dark green in the image. First, dihydroxyacetone phosphate (or glycerone phosphate) from glycolysis is used by the cytosolic enzyme glycerol-3-phosphate dehydrogenase [NAD(+)] to synthesize sn-glycerol 3-phosphate. Second, the mitochondrial outer membrane enzyme glycerol-3-phosphate acyltransferase esterifies an acyl-group to the sn-1 position of sn-glycerol 3-phosphate to form 1-acyl-sn-glycerol 3-phosphate (lysophosphatidic acid or LPA). The next three steps are localized to the endoplasmic reticulum membrane. The enzyme 1-acyl-sn-glycerol-3-phosphate acyltransferase converts LPA into phosphatidic acid (1,2-diacyl-sn-glycerol 3-phosphate) by esterifying an acyl-group to the sn-2 position of the glycerol backbone. Next, magnesium-dependent phosphatidate phosphatase catalyzes the conversion of phosphatidic acid into diacylglycerol. Last, the enzyme diacylglycerol O-acyltransferase synthesizes triacylglycerol from diacylglycerol and a fatty acyl-CoA.

## Reactions among these elements
1. Dihydroxyacetone phosphate + NADH => Glycerol 3-phosphate + NAD; enzyme: Glycerol-3-phosphate dehydrogenase [NAD(+)], cytoplasmic (GPD1)
2. Anteisopentacosanoyl-CoA + Glycerol 3-phosphate => Coenzyme A + LysoPA(a-25:0/0:0); enzyme: Glycerol-3-phosphate acyltransferase (GNPAT)
3. LysoPA(a-25:0/0:0) + Docosanoyl-CoA => Coenzyme A + PA(a-25:0/22:0); enzyme: 1-Acyl-sn-glycerol-3-phosphate acyltransferase
4. PA(a-25:0/22:0) + Water => DG(a-25:0/22:0/0:0) + Phosphate; enzyme: Phosphatidate phosphatase
5. DG(a-25:0/22:0/0:0) + Isododecanoyl-CoA => TG(a-25:0/22:0/i-12:0) + Coenzyme A; enzyme: Diacylglycerol O-acyltransferase

## Proteins
Glycerol-3-phosphate dehydrogenase [NAD(+)], cytoplasmic (GPD1, Q5EA88)

## Metabolites
Anteisopentacosanoyl-CoA; Coenzyme A; DG(a-25:0/22:0/0:0); Dihydroxyacetone phosphate; Docosanoyl-CoA; Glycerol 3-phosphate; Hydrogen Ion; Isododecanoyl-CoA; LysoPA(a-25:0/0:0); NAD; NADH; PA(a-25:0/22:0); Phosphate; TG(a-25:0/22:0/i-12:0); Water

Pathway: De Novo Triacylglycerol Biosynthesis TG(a-25:0/22:0/i-12:0) (PW164887)